Path2Models BMID000000141999: Xylene degradation
Organism: Pseudomonas stutzeri (strain A1501)
13 reactions and 9 genes.
The model assigns no subsystems; reactions are grouped by the KEGG pathway of their KEGG reaction, so a group may be only a fragment of its pathway. Arrows are two-way because the pipeline did not curate directions.

1. R05291, EC 1.14.12.-
   H(+) + p-toluate + dioxygen + NADPH ⇌ cis-1,2-dihydroxy-4-methylcyclohexa-3,5-diene-1-carboxylate + NADP(+)  (intracellular)
   Genes: PST_1667 or PST_1668 or PST_1669

2. R05290, EC 1.14.12.-, 1.14.12.10
   H(+) + NADH(2-) + p-toluate + dioxygen ⇌ cis-1,2-dihydroxy-4-methylcyclohexa-3,5-diene-1-carboxylate + NAD(+)  (intracellular)
   Genes: PST_1667 or PST_1668 or PST_1669

3. cis-1,2-Dihydroxy-4-methylcyclohexa-3,5-diene-1-carboxylate:NAD+ oxidoreductase (decarboxylating), EC 1.3.1.67
   H(+) + NADH(2-) + CO(2) + 4-methylcatechol ⇌ H(+) + cis-1,2-dihydroxy-4-methylcyclohexa-3,5-diene-1-carboxylate + NAD(+)  (intracellular)
   Genes: PST_1670

4. cis-1,2-Dihydroxy-4-methylcyclohexa-3,5-diene-1-carboxylate:NADP+ oxidoreductase (decarboxylating), EC 1.3.1.67
   CO(2) + NADPH + 4-methylcatechol ⇌ cis-1,2-dihydroxy-4-methylcyclohexa-3,5-diene-1-carboxylate + NADP(+)  (intracellular)
   Genes: PST_1670

5. R05428, EC 1.14.12.-
   H(+) + NADH(2-) + dioxygen + o-toluate ⇌ 1,6-dihydroxy-2-methylcyclohexa-2,4-diene-1-carboxylate + NAD(+)  (intracellular)
   Genes: PST_1667 or PST_1668 or PST_1669

6. 1,2-Dihydroxy-6-methylcyclohexa-3,5-dienecarboxylate:NAD+ oxidoreductase (decarboxylating), EC 1.3.1.68
   1,6-dihydroxy-2-methylcyclohexa-2,4-diene-1-carboxylate + NAD(+) ⇌ NADH(2-) + 3-methylcatechol + CO(2)  (intracellular)
   Genes: PST_1670

7. 1,6-dihydroxy-5-methylcyclohexa-2,4-dienecarboxylate:NAD+ oxidoreductase (decarboxylating), EC 1.3.1.-
   H(+) + NAD(+) + 1,2-Dihydroxy-3-methylcyclohexa-3,5-dienecarboxylate ⇌ H(+) + NADH(2-) + 3-methylcatechol + CO(2)  (intracellular)
   Genes: PST_1670

8. R05665, EC 1.14.12.-, 1.14.12.10
   H(+) + NADH(2-) + dioxygen + m-toluate ⇌ NAD(+) + 1,2-Dihydroxy-3-methylcyclohexa-3,5-dienecarboxylate  (intracellular)
   Genes: PST_1667 or PST_1668 or PST_1669

9. acetaldehyde:NAD+ oxidoreductase (CoA-acetylating), EC 1.2.1.10
   H(+) + NADH(2-) + acetyl-CoA(4-) ⇌ CoA + acetaldehyde + NAD(+)  (intracellular)
   Genes: MetaCyc_GJER_47_MONOMER or MetaCyc_GJER_2069_MONOMER or MetaCyc_GJER_3674_MONOMER or MetaCyc_GJER_3994_MONOMER

10. 4-hydroxy-2-oxopentanoate pyruvate-lyase (acetaldehyde-forming), EC 4.1.3.39
   pyruvate + acetaldehyde ⇌ 4-hydroxy-2-oxopentanoate  (intracellular)

11. R02601, EC 4.2.1.-, 4.2.1.80
   H2O + 2-Hydroxy-2,4-pentadienoate ⇌ 4-hydroxy-2-oxopentanoate  (intracellular)
   Genes: MetaCyc_GJER_872_MONOMER

12. R05297, EC 4.2.1.132, 4.2.1.80
   2-Hydroxy-cis-hex-2,4-dienoate + H2O ⇌ 4-hydroxy-2-oxohexanoate  (intracellular)

13. R05298, EC 4.1.3.-, 4.1.3.39
   pyruvate + propanal ⇌ 4-hydroxy-2-oxohexanoate  (intracellular)

Genes: PST_1667, PST_1668, PST_1669, PST_1670, MetaCyc_GJER_47_MONOMER, MetaCyc_GJER_2069_MONOMER, MetaCyc_GJER_3674_MONOMER, MetaCyc_GJER_3994_MONOMER, MetaCyc_GJER_872_MONOMER